Phosphotransferase system (PTS) - Enterobacter hormaechei subsp. steigerwaltii
KEGG pathway ecly02060
Organism: Enterobacter hormaechei subsp. steigerwaltii (Prokaryotes > Bacteria > Enterobacteria > Enterobacter)
Projected from a reference pathway through KEGG orthologs, so not all of it need apply to this organism.
Class: Environmental Information Processing > Membrane transport

[Interactions and regulation (reference wiring, genes placed by orthology)]
LI62_17305 [ptsI] activates LI62_17300 [ptsH] by phosphorylation.
LI62_17300 [ptsH] activates the complex of LI62_17310 [crr] + LI62_09095 [ptsG], LI62_07005 [nagE], the complex of LI62_10495 [malX] group (LI62_10495 [malX], LI62_18000 [malX], LI62_19385 [malX], LI62_21750 [malX]) + LI62_17310 [crr], LI62_13170 [scrA]/LI62_18160 [scrA], the complex of LI62_19135 [ascF] + LI62_17310 [crr], the complex of LI62_02955 [treB] + LI62_17310 [crr], LI62_17310 [crr], the complex of LI62_00520 [celB] group (LI62_00520 [celB], LI62_03605 [celB], LI62_05315 [celB], LI62_07695 [celB], LI62_09830 [celB], LI62_17530 [celB], LI62_19665 [celB]) + LI62_00525 [celA]/LI62_01695 [celA]/LI62_09825 [celA] + LI62_00510 [celC]/LI62_01690 [celC]/LI62_09835 [celC], LI62_23990 [mtlA], LI62_07180 [mngA], the complex of LI62_14780 [manZ] + LI62_03915 [manY]/LI62_14775 [manY] + LI62_03925 [manXa]/LI62_14770 [manX], the complex of LI62_21715 [agaV] + LI62_21725 [agaE] + LI62_21720 [agaW] + LI62_21730 [agaF], LI62_21730 [agaF], the complex of srlE + LI62_19075 [srlB] + srlA, the complex of LI62_02645 [ulaA]/LI62_16915 [ulaA] + LI62_02655 [ulaC]/LI62_16925 [ulaC] + LI62_02650 [ulaB]/LI62_16920 [ulaB], LI62_03910 [dgaD] and LI62_05820 [ptsG] by phosphorylation.
The complex of LI62_17310 [crr] + LI62_09095 [ptsG] is linked to D-Glucose 6-phosphate (relation type not given).
The complex of LI62_14780 [manZ] + LI62_03915 [manY]/LI62_14775 [manY] + LI62_03925 [manXa]/LI62_14770 [manX] is linked to D-Mannose 6-phosphate (relation type not given).
LI62_05820 [ptsG] is linked to D-Glucose 6-phosphate (relation type not given).
LI62_07005 [nagE] is linked to N-Acetyl-D-glucosamine 6-phosphate (relation type not given).
The complex of LI62_10495 [malX] group + LI62_17310 [crr] is linked to Maltose 6'-phosphate/D-Glucose 6-phosphate (relation type not given).
LI62_13170 [scrA]/LI62_18160 [scrA] is linked to Sucrose 6-phosphate (relation type not given).
The complex of LI62_19135 [ascF] + LI62_17310 [crr] is linked to Arbutin 6-phosphate/Salicin 6-phosphate/6-Phospho-beta-D-glucosyl-(1,4)-D-glucose (relation type not given).
LI62_21730 [agaF] is linked to D-Galactosamine 6-phosphate (relation type not given).
The complex of LI62_21715 [agaV] + LI62_21725 [agaE] + LI62_21720 [agaW] + LI62_21730 [agaF] is linked to N-Acetyl-D-galactosamine 6-phosphate (relation type not given).
LI62_17310 [crr] is linked to N-Acetylmuramic acid 6-phosphate (relation type not given).
The complex of LI62_02955 [treB] + LI62_17310 [crr] is linked to alpha,alpha'-Trehalose 6-phosphate (relation type not given).
LI62_03910 [dgaD] is linked to D-Glucosaminate-6-phosphate (relation type not given).
The complex of srlE + LI62_19075 [srlB] + srlA is linked to Sorbitol 6-phosphate (relation type not given).
LI62_07180 [mngA] is linked to 2-O-(6-Phospho-alpha-mannosyl)-D-glycerate (relation type not given).
LI62_23990 [mtlA] is linked to D-Mannitol 1-phosphate (relation type not given).
The complex of LI62_02645 [ulaA]/LI62_16915 [ulaA] + LI62_02655 [ulaC]/LI62_16925 [ulaC] + LI62_02650 [ulaB]/LI62_16920 [ulaB] is linked to L-Ascorbate 6-phosphate (relation type not given).
The complex of LI62_00520 [celB] group + LI62_00525 [celA]/LI62_01695 [celA]/LI62_09825 [celA] + LI62_00510 [celC]/LI62_01690 [celC]/LI62_09835 [celC] is linked to N,N'-Diacetylchitobiose 6'-phosphate/6-Phospho-beta-D-glucosyl-(1,4)-D-glucose (relation type not given).
LI62_17305 [ptsI] activates LI62_16475 [fruB]/LI62_17300 [ptsH] by phosphorylation.
LI62_16475 [fruB]/LI62_17300 [ptsH] activates LI62_02935 [fruA]/LI62_16465 [fruA] by phosphorylation.
D-Glucose is linked to the complex of LI62_17310 [crr] + LI62_09095 [ptsG] (relation type not given).
D-Mannose is linked to the complex of LI62_14780 [manZ] + LI62_03915 [manY]/LI62_14775 [manY] + LI62_03925 [manXa]/LI62_14770 [manX] (relation type not given).
fruK is linked to beta-D-Fructose 1,6-bisphosphate (relation type not given).
N-Acetyl-D-glucosamine is linked to LI62_07005 [nagE] (relation type not given).
Maltose/D-Glucose is linked to the complex of LI62_10495 [malX] group + LI62_17310 [crr] (relation type not given).
D-Glucose/D-Glucoside is linked to LI62_05820 [ptsG] (relation type not given).
LI62_19610 [ptsP] activates LI62_22075 [ptsO] by phosphorylation.
LI62_22075 [ptsO] activates LI62_22065 [ptsN] by phosphorylation.
Sucrose is linked to LI62_13170 [scrA]/LI62_18160 [scrA] (relation type not given).
Arbutin/Salicin/Cellobiose is linked to the complex of LI62_19135 [ascF] + LI62_17310 [crr] (relation type not given).
N-Acetyl-D-galactosamine is linked to the complex of LI62_21715 [agaV] + LI62_21725 [agaE] + LI62_21720 [agaW] + LI62_21730 [agaF] (relation type not given).
D-Galactosamine is linked to LI62_21730 [agaF] (relation type not given).
Nitrogen is linked to LI62_22065 [ptsN] (relation type not given).
alpha,alpha-Trehalose is linked to the complex of LI62_02955 [treB] + LI62_17310 [crr] (relation type not given).
N-Acetylmuramate is linked to LI62_17310 [crr] (relation type not given).
D-Sorbitol is linked to the complex of srlE + LI62_19075 [srlB] + srlA (relation type not given).
2-Amino-2-deoxy-D-gluconate is linked to LI62_03910 [dgaD] (relation type not given).
Mannitol is linked to LI62_23990 [mtlA] (relation type not given).
2-O-(alpha-D-Mannosyl)-D-glycerate is linked to LI62_07180 [mngA] (relation type not given).
Ascorbate is linked to the complex of LI62_02645 [ulaA]/LI62_16915 [ulaA] + LI62_02655 [ulaC]/LI62_16925 [ulaC] + LI62_02650 [ulaB]/LI62_16920 [ulaB] (relation type not given).
Cellobiose/Chitobiose is linked to the complex of LI62_00520 [celB] group + LI62_00525 [celA]/LI62_01695 [celA]/LI62_09825 [celA] + LI62_00510 [celC]/LI62_01690 [celC]/LI62_09835 [celC] (relation type not given).

[Genes]
fruK (LI62_16470): 1-phosphofructokinase [K00882; EC 2.7.1.56]
LI62_21730: PTS N-acetylgalactosamine transporter subunit IIA [K02744; EC 2.7.1.-]
LI62_21715: PTS system N-acetylgalactosamine-specific transporter subunit IIB [K02745; EC 2.7.1.-]
LI62_21720: PTS system N-acetylgalactosamine-specific transporter subunit IIC [K02746]
LI62_21725: PTS system N-acetylgalactosamine-specific transporter subunit IID [K02747]
LI62_00375: PTS system alpha-glucoside-specific transporter subunit IICB [K02750; EC 2.7.1.208, 2.7.1.-]
LI62_19135: PTS system cellobiose/arbutin/salicin-specific transporter subunits IIBC [K02753; EC 2.7.1.-]
LI62_00510: molecular chaperone TorD [K02759; EC 2.7.1.196, 2.7.1.205]
LI62_01690: PTS lactose transporter subunit IIA [K02759; EC 2.7.1.196, 2.7.1.205]
LI62_09835: PTS system N,N'-diacetylchitobiose-specific transporter subunit IIA [K02759; EC 2.7.1.196, 2.7.1.205]
LI62_00525: PTS lactose transporter subunit IIB [K02760; EC 2.7.1.196, 2.7.1.205]
LI62_01695: PTS cellobiose transporter subunit IIB [K02760; EC 2.7.1.196, 2.7.1.205]
LI62_09825: PTS system N,N'-diacetylchitobiose-specific transporter subunit IIB [K02760; EC 2.7.1.196, 2.7.1.205]
LI62_00520: cytochrome C biogenesis protein CcmF [K02761]
LI62_03605: cytochrome C biogenesis protein CcmF [K02761]
LI62_05315: PTS lactose transporter subunit IIC [K02761]
LI62_07695: PTS cellobiose transporter subunit IIC [K02761]
LI62_09830: PTS system N,N'-diacetylchitobiose-specific transporter subunit IIC [K02761]
LI62_17530: PTS lactose transporter subunit IIC [K02761]
LI62_19665: PTS lactose transporter subunit IIC [K02761]
LI62_02935: PTS lactose transporter subunit IIB [K02770; EC 2.7.1.202]
LI62_16465: PTS system fructose-specific transporter subunits IIBC [K02770; EC 2.7.1.202]
LI62_17310: PTS system glucose-specific transporter subunit IIA [K02777; EC 2.7.1.-]
LI62_09095: PTS glucose-specific subunit IIBC [K02779; EC 2.7.1.199]
LI62_19075: PTS system glucitol/sorbitol-specific transporter subunit IIA [K02781; EC 2.7.1.198]
srlE (LI62_19070): PTS system glucitol/sorbitol-specific transporter subunit IIB [K02782; EC 2.7.1.198]
srlA (LI62_19065): PTS system glucitol/sorbitol-specific transporter subunit IIC [K02783]
LI62_17300: PTS sugar transporter [K02784]
LI62_10495: bifunctional PTS system maltose and glucose-specific transporter subunits IICB [K02791; EC 2.7.1.199, 2.7.1.208]
LI62_18000: PTS glucose transporter subunit IIBC [K02791; EC 2.7.1.199, 2.7.1.208]
LI62_19385: PTS glucose transporter subunit IIB [K02791; EC 2.7.1.199, 2.7.1.208]
LI62_21750: PTS maltose transporter subunit IICB [K02791; EC 2.7.1.199, 2.7.1.208]
LI62_03925: PTS fructose transporter subunit IIA [K02793; EC 2.7.1.191]
LI62_14770: PTS mannose transporter subunit IIAB [K02794; EC 2.7.1.191]
LI62_03915: PTS sorbose transporter subunit IIC [K02795]
LI62_14775: PTS mannose transporter subunit IIC [K02795]
LI62_14780: PTS mannose transporter subunit IID [K02796]
LI62_23990: PTS system mannitol-specific transporter subunit IICBA [K02800; EC 2.7.1.197]
LI62_07005: PTS N-acetyl glucosamine transporter subunits IIABC [K02804; EC 2.7.1.193]
LI62_22065: PTS system nitrogen regulatory protein IIA(Ntr) [K02806; EC 2.7.1.-]
LI62_13170: PTS system sucrose-specific transporter subunits IIBC [K02810; EC 2.7.1.211]
LI62_18160: PTS sugar transporter subunit IIC [K02810; EC 2.7.1.211]
LI62_02955: PTS system trehalose(maltose)-specific transporter subunits IIBC [K02819; EC 2.7.1.201]
LI62_02655: PTS ascorbate-specific transporter subunit IIA [K02821; EC 2.7.1.194]
LI62_16925: PTS ascorbate transporter subunit IIA [K02821; EC 2.7.1.194]
LI62_02650: PTS system L-ascorbate-specific transporter subunit IIB [K02822; EC 2.7.1.194]
LI62_16920: PTS mannitol transporter subunit IIB [K02822; EC 2.7.1.194]
LI62_02645: PTS ascorbate transporter subunit IIC [K03475]
LI62_16915: PTS ascorbate transporter subunit IIC [K03475]
LI62_17305: phosphoenolpyruvate-protein phosphotransferase [K08483; EC 2.7.3.9]
LI62_19610: phosphoenolpyruvate-protein phosphotransferase [K08484; EC 2.7.3.9]
LI62_22075: phosphohistidinoprotein-hexose phosphotransferase [K08485]
LI62_16475: bifunctional PTS system fructose-specific transporter subunit IIA/HPr protein [K11183; EC 2.7.1.202]
LI62_07180: PTS 2-O-a-mannosyl-D-glycerate transporter subunit IIABC [K11200; EC 2.7.1.195]
LI62_03910: PTS fructose transporter subunit IID [K17467]
LI62_05820: PTS system N-acetylglucosamine-specific transporter subunit IICB [K20118; EC 2.7.1.199]
